Selenocompound metabolism in Prevotella sp. CAG:891 (metagenomic species pangenome msp_0475)
Subsystem of Gut microbiome atlas model msp_0475, a genome-scale metabolic model of Prevotella sp. CAG:891 (metagenomic species pangenome msp_0475). It holds 4 reactions.
The model file names no subsystems; reactions are grouped by the subsystem or pathway that their identifiers have in BiGG, VMH, KEGG or MetaCyc, so a group may be only a fragment of its pathway.

1. Selenomethionine methanethiol-lyase (deaminating), EC 4.4.1.11
   H2O + Selenomethionine <=> NH3 + 2-Oxobutyrate + Methaneselenol  (cytosol)

2. ATP:sulfate adenylyltransferase, EC 2.7.7.4
   ATP + Selenate <=> PPi + Adenylylselenate  (cytosol)

3. Selenocystathionine L-homocysteine-lyase (deaminating), EC 4.4.1.8
   H2O + Selenocystathionine => NH3 + Pyruvate + Selenohomocysteine  (cytosol)

4. Hydrogen selenide:NADP+ oxidoreductase, EC 1.8.1.-
   3 NADPH + 3 H+ + Selenite => 3 H2O + 3 NADP + Selenide  (cytosol)